Transport in an organism or community that the file does not name
Subsystem of Model Exported from COBRA Toolbox (duartetorreserick/Genome-scale_metabolic_reconstruction), a genome-scale metabolic model of an organism or community that the file does not name. It holds 46 reactions.
The model file names no subsystems; reactions are grouped by the subsystem or pathway that their identifiers have in BiGG, VMH, KEGG or MetaCyc, so a group may be only a fragment of its pathway.

reaction | equation | compartment | EC | gene rule | PMID
TransporteL-tyrosine exchange | L-tyrosine [extracellular space] ⇌ L-tyrosine [cytosol] | several | - | - | -
Transportecholine exchange | choline [extracellular space] ⇌ choline [cytosol] | several | - | - | -
Transporteoxygen exchange | oxygen [extracellular space] ⇌ oxygen [cytosol] | several | - | - | -
TransporteL-asparagine exchange | L-asparagine [extracellular space] ⇌ L-asparagine [cytosol] | several | - | - | -
Transportepalmitate exchange | palmitate [extracellular space] ⇌ palmitate [cytosol] | several | - | - | -
Transportenitrate exchange | nitrate [extracellular space] ⇌ nitrate [cytosol] | several | - | - | -
TransporteL-valine exchange | L-valine [extracellular space] ⇌ L-valine [cytosol] | several | - | - | -
Transportebeta-D-fructofuranose exchange | beta-D-fructofuranose [extracellular space] ⇌ beta-D-fructofuranose [cytosol] | several | - | - | -
TransporteL-aspartate exchange | L-aspartate [extracellular space] ⇌ L-aspartate [cytosol] | several | - | - | -
TransporteH+ exchange | H+ [extracellular space] ⇌ H+ [cytosol] | several | - | - | -
TransporteL-phenylalanine exchange | L-phenylalanine [extracellular space] ⇌ L-phenylalanine [cytosol] | several | - | - | -
TransporteL-histidine exchange | L-histidine [extracellular space] ⇌ L-histidine [cytosol] | several | - | - | -
Transporteoleate exchange | oleate [extracellular space] ⇌ oleate [cytosol] | several | - | - | -
TransporteL-proline exchange | L-proline [extracellular space] ⇌ L-proline [cytosol] | several | - | - | -
Transporte(S)-malate exchange | (S)-malate [extracellular space] ⇌ (S)-malate [cytosol] | several | - | - | -
TransporteL-serine exchange | L-serine [extracellular space] ⇌ L-serine [cytosol] | several | - | - | -
Transportesuccinate exchange | succinate [extracellular space] ⇌ succinate [cytosol] | several | - | - | -
TransporteL-cysteine exchange | L-cysteine [extracellular space] ⇌ L-cysteine [cytosol] | several | - | - | -
TransporteL-isoleucine exchange | L-isoleucine [extracellular space] ⇌ L-isoleucine [cytosol] | several | - | - | -
Transporteglycine exchange | glycine [extracellular space] ⇌ glycine [cytosol] | several | - | - | -
Transportesulfate exchange | sulfate [extracellular space] ⇌ sulfate [cytosol] | several | - | - | -
TransporteFAD exchange | FAD [extracellular space] ⇌ FAD [cytosol] | several | - | - | -
TransporteL-threonine exchange | L-threonine [extracellular space] ⇌ L-threonine [cytosol] | several | - | - | -
Transportecitrate exchange | citrate [extracellular space] ⇌ citrate [cytosol] | several | - | - | -
TransporteL-tryptophan exchange | L-tryptophan [extracellular space] ⇌ L-tryptophan [cytosol] | several | - | - | -
TransporteL-glutamine exchange | L-glutamine [extracellular space] ⇌ L-glutamine [cytosol] | several | - | - | -
TransporteL-methionine exchange | L-methionine [extracellular space] ⇌ L-methionine [cytosol] | several | - | - | -
TransporteCO2 exchange | CO2 [extracellular space] ⇌ CO2 [cytosol] | several | - | - | -
TransporteL-ascorbate exchange | L-ascorbate [extracellular space] ⇌ L-ascorbate [cytosol] | several | - | - | -
Transportesucrose exchange | sucrose [extracellular space] ⇌ sucrose [cytosol] | several | - | - | -
Transportelinoleate exchange | linoleate [extracellular space] ⇌ linoleate [cytosol] | several | - | - | -
TransporteL-lysine exchange | L-lysine [extracellular space] ⇌ L-lysine [cytosol] | several | - | - | -
Transportepyridoxal 5'-phosphate exchange | pyridoxal 5'-phosphate [extracellular space] ⇌ pyridoxal 5'-phosphate [cytosol] | several | - | - | -
Transportebeta-D-glucopyranose exchange | beta-D-glucopyranose [extracellular space] ⇌ beta-D-glucopyranose [cytosol] | several | - | - | -
TransporteL-glutamate exchange | L-glutamate [extracellular space] ⇌ L-glutamate [cytosol] | several | - | - | -
TransporteH2O exchange | H2O [extracellular space] ⇌ H2O [cytosol] | several | - | - | -
Transporte5,6,7,8-tetrahydrofolate exchange | 5,6,7,8-tetrahydrofolate [extracellular space] ⇌ 5,6,7,8-tetrahydrofolate [cytosol] | several | - | - | -
TransporteS-adenosyl-L-homocysteine exchange | S-adenosyl-L-homocysteine [extracellular space] ⇌ S-adenosyl-L-homocysteine [cytosol] | several | - | - | -
Transporteoxaloacetate exchange | oxaloacetate [extracellular space] ⇌ oxaloacetate [cytosol] | several | - | - | -
Transportephosphate exchange | phosphate [extracellular space] ⇌ phosphate [cytosol] | several | - | - | -
TransporteL-arginine exchange | L-arginine [extracellular space] ⇌ L-arginine [cytosol] | several | - | - | -
Transportestearate exchange | stearate [extracellular space] ⇌ stearate [cytosol] | several | - | - | -
TransporteL-alanine exchange | L-alanine [extracellular space] ⇌ L-alanine [cytosol] | several | - | - | -
Transportehydrogencarbonate exchange | hydrogencarbonate [extracellular space] ⇌ hydrogencarbonate [cytosol] | several | - | - | -
Transportemyo-inositol exchange | myo-inositol [extracellular space] ⇌ myo-inositol [cytosol] | several | - | - | -
TransporteL-leucine exchange | L-leucine [extracellular space] ⇌ L-leucine [cytosol] | several | - | - | -